Tyrosine, Tryptophan, and Phenylalanine Metabolism in Escherichia coli str. K-12 substr. MG1655
Subsystem of mannoseanaerobicNO3 (SBRG/MetPath), a genome-scale metabolic model of Escherichia coli str. K-12 substr. MG1655. It holds 23 reactions and 24 genes.

1. 3-deoxy-D-arabino-heptulosonate 7-phosphate synthetase (DDPA), EC 2.5.1.54
   D-Erythrose 4-phosphate + H2O + Phosphoenolpyruvate => 2-Dehydro-3-deoxy-D-arabino-heptonate 7-phosphate + Phosphate  (cytosol)
   Genes: aroF [b2601] or aroG [b0754] or aroH [b1704]

2. 3-dehydroquinate synthase (DHQS), EC 4.2.3.4
   2-Dehydro-3-deoxy-D-arabino-heptonate 7-phosphate => 3-Dehydroquinate + Phosphate  (cytosol)
   Genes: aroB [b3389]

3. 3-dehydroquinate dehydratase, irreversible (DHQTi), EC 4.2.1.10
   3-Dehydroquinate => 3-Dehydroshikimate + H2O  (cytosol)
   Genes: aroD [b1693]

4. Shikimate dehydrogenase (SHK3Dr), EC 1.1.1.25, 1.1.1.282
   3-Dehydroshikimate + H+ + NADPH <=> NADP+ + Shikimate  (cytosol)
   Genes: ydiB [b1692] or aroE [b3281]

5. Shikimate kinase (SHKK), EC 2.7.1.71
   ATP + Shikimate => ADP + H+ + Shikimate 5-phosphate  (cytosol)
   Genes: aroK [b3390] or aroL [b0388]

6. 3-phosphoshikimate 1-carboxyvinyltransferase (PSCVT), EC 2.5.1.19
   Phosphoenolpyruvate + Shikimate 5-phosphate <=> 5-O-(1-Carboxyvinyl)-3-phosphoshikimate + Phosphate  (cytosol)
   Genes: aroA [b0908]

7. Chorismate synthase (CHORS), EC 4.2.3.5
   5-O-(1-Carboxyvinyl)-3-phosphoshikimate => Chorismate + Phosphate  (cytosol)
   Genes: aroC [b2329]

8. Anthranilate synthase (ANS), EC 4.1.3.27
   Chorismate + L-Glutamine => Anthranilate + L-Glutamate + H+ + Pyruvate  (cytosol)
   Genes: trpD [b1263] and trpE [b1264]

9. Acetyl-CoA:anthranilate acetyltransferase (ACANTHAT)
   Acetyl-CoA + Anthranilate => N-Acetylanthranilate + CoA  (cytosol)
   Genes: nhoA [b1463]

10. Anthranilate phosphoribosyltransferase (ANPRT), EC 2.4.2.18
   Anthranilate + 5-Phospho-alpha-D-ribose 1-diphosphate => Diphosphate + N-(5-Phospho-D-ribosyl)anthranilate  (cytosol)
   Genes: trpD [b1263]

11. Phosphoribosylanthranilate isomerase (irreversible) (PRAIi), EC 5.3.1.24
   N-(5-Phospho-D-ribosyl)anthranilate => 1-(2-Carboxyphenylamino)-1-deoxy-D-ribulose 5-phosphate  (cytosol)
   Genes: trpC [b1262]

12. Indole-3-glycerol-phosphate synthase (IGPS), EC 4.1.1.48
   1-(2-Carboxyphenylamino)-1-deoxy-D-ribulose 5-phosphate + H+ => C'-(3-Indolyl)-glycerol 3-phosphate + CO2 + H2O  (cytosol)
   Genes: trpC [b1262]

13. Tryptophan synthase (indoleglycerol phosphate) (TRPS1), EC 4.2.1.20
   C'-(3-Indolyl)-glycerol 3-phosphate + L-Serine => Glyceraldehyde 3-phosphate + H2O + L-Tryptophan  (cytosol)
   Genes: trpA [b1260] and trpB [b1261]

14. Tryptophanase (L-tryptophan) (TRPAS2), EC 4.1.99.1
   H2O + L-Tryptophan <=> Indole + Ammonium + Pyruvate  (cytosol)
   Genes: tnaA [b3708]

15. Tryptophan synthase (indole) (TRPS2), EC 4.2.1.122, 4.2.1.20
   Indole + L-Serine => H2O + L-Tryptophan  (cytosol)
   Genes: trpA [b1260] and trpB [b1261]

16. Tryptophan synthase (indoleglycerol phosphate) (TRPS3), EC 4.1.2.8, 4.2.1.20
   C'-(3-Indolyl)-glycerol 3-phosphate => Glyceraldehyde 3-phosphate + Indole  (cytosol)
   Genes: trpA [b1260] and trpB [b1261]

17. Phenylalanine transaminase (PHETA1), EC 2.6.1.1, 2.6.1.5, 2.6.1.57
   2-Oxoglutarate + L-Phenylalanine <=> L-Glutamate + Phenylpyruvate  (cytosol)
   Genes: tyrB [b4054] or aspC [b0928] or ilvE [b3770]

18. Tyrosine transaminase (TYRTA), EC 2.6.1.1, 2.6.1.5, 2.6.1.57
   2-Oxoglutarate + L-Tyrosine <=> 3-(4-Hydroxyphenyl)pyruvate + L-Glutamate  (cytosol)
   Genes: tyrB [b4054] or aspC [b0928]

19. Chorismate mutase (CHORM), EC 5.4.99.5
   Chorismate => Prephenate  (cytosol)
   Genes: pheA [b2599] or tyrA [b2600]

20. Prephenate dehydrogenase (PPND), EC 1.3.1.12
   NAD+ + Prephenate => 3-(4-Hydroxyphenyl)pyruvate + CO2 + NADH  (cytosol)
   Genes: tyrA [b2600]

21. Prephenate dehydratase (PPNDH), EC 4.2.1.51, 4.2.1.91
   H+ + Prephenate => CO2 + H2O + Phenylpyruvate  (cytosol)
   Genes: pheA [b2599]

22. Quinate dehydrogenase (QUINDH), EC 1.1.1.24, 1.1.1.282
   NAD+ + Quinate <=> 3-Dehydroquinate + 2 H+ + NADH  (cytosol)
   Genes: ydiB [b1692]

23. Phospho-L-tyrosine phosphatase (periplasmic) (TYRPpp)
   H2O + Phosphotyrosine => Phosphate + L-Tyrosine  (periplasm)
   Genes: aphA [b4055]